One subsystem of Faecalibacterium prausnitzii A2-165 (manuelgloeckler/ncmw), a genome-scale metabolic model of Faecalibacterium prausnitzii: 34 reactions and 8 genes.

- H2O_H2O + sn-Glycero-3-phosphocholine_C8H20NO6P → H+ + Glycerol 3-phosphate_C3H9O6P + Choline_C5H14NO in the cytosol. Glycerophosphodiester phosphodiesterase (Glycerophosphocholine) (EC 3.1.4.2, 3.1.4.46), encoded by FAEPRAA2165_01276.
- NADP+_C21H28N7O17P3 + Glycerol 3-phosphate_C3H9O6P ⇌ H+ + Dihydroxyacetone phosphate_C3H7O6P + NADPH_C21H30N7O17P3 in the cytosol. glycerol-3-phosphate dehydrogenase (NADP) (EC 1.1.1.94), encoded by FAEPRAA2165_01217.
- Dodecanoyl-ACP (n-C12:0ACP)_C23H43N2O8PRS + Glycerol 3-phosphate_C3H9O6P → acyl carrier protein_C11H21N2O7PRS + 1-dodecanoyl-sn-glycerol 3-phosphate_C15H29O7P1 in the cytosol. glycerol-3-phosphate acyltransferase (C12:0) (EC 2.3.1.15), encoded by FAEPRAA2165_03151 and FAEPRAA2165_01718.
- Dodecanoyl-ACP (n-C12:0ACP)_C23H43N2O8PRS + 1-dodecanoyl-sn-glycerol 3-phosphate_C15H29O7P1 → acyl carrier protein_C11H21N2O7PRS + 1,2-didodecanoyl-sn-glycerol 3-phosphate_C27H51O8P1 in the cytosol. 1-tetradecanoyl-sn-glycerol 3-phosphate O-acyltransferase (n-C12:0) (EC 2.3.1.51), encoded by FAEPRAA2165_03151 and FAEPRAA2165_01718.
- H+ + CTP_C9H16N3O14P3 + 1,2-didodecanoyl-sn-glycerol 3-phosphate_C27H51O8P1 → Diphosphate_H4O7P2 + CDP-1,2-didodecanoylglycerol_C36H63N3O15P2 in the cytosol. CDP-diacylglycerol synthetase (n-C12:0) (EC 2.7.7.41), encoded by FAEPRAA2165_02169.
- Glycerol 3-phosphate_C3H9O6P + CDP-1,2-didodecanoylglycerol_C36H63N3O15P2 → H+ + CMP_C9H14N3O8P + Phosphatidylglycerophosphate (didodecanoyl, n-C12:0)_C30H57O13P2 in the cytosol. Phosphatidylglycerol synthase (n-C12:0) (EC 2.7.8.5), encoded by FAEPRAA2165_02808.
- Myristoyl-ACP (n-C14:0ACP)_C25H47N2O8PRS + Glycerol 3-phosphate_C3H9O6P → acyl carrier protein_C11H21N2O7PRS + 1-tetradecanoyl-sn-glycerol 3-phosphate_C17H33O7P1 in the cytosol. glycerol-3-phosphate acyltransferase (C14:0) (EC 2.3.1.15), encoded by FAEPRAA2165_03151 and FAEPRAA2165_01718.
- Myristoyl-ACP (n-C14:0ACP)_C25H47N2O8PRS + 1-tetradecanoyl-sn-glycerol 3-phosphate_C17H33O7P1 → acyl carrier protein_C11H21N2O7PRS + 1,2-ditetradecanoyl-sn-glycerol 3-phosphate_C31H59O8P1 in the cytosol. 1-tetradecanoyl-sn-glycerol 3-phosphate O-acyltransferase (n-C14:0) (EC 2.3.1.51), encoded by FAEPRAA2165_00023 and FAEPRAA2165_00349.
- H+ + CTP_C9H16N3O14P3 + 1,2-ditetradecanoyl-sn-glycerol 3-phosphate_C31H59O8P1 → Diphosphate_H4O7P2 + CDP-1,2-ditetradecanoylglycerol_C40H71N3O15P2 in the cytosol. CDP-diacylglycerol synthetase (n-C14:0) (EC 2.7.7.41), encoded by FAEPRAA2165_02169.
- Glycerol 3-phosphate_C3H9O6P + CDP-1,2-ditetradecanoylglycerol_C40H71N3O15P2 → H+ + CMP_C9H14N3O8P + Phosphatidylglycerophosphate (ditetradecanoyl, n-C14:0)_C34H65O13P2 in the cytosol. Phosphatidylglycerol synthase (n-C14:0), encoded by FAEPRAA2165_02808.
- cis-tetradec-7-enoyl-[acyl-carrier protein] (n-C14:1)_C25H45N2O8PRS + Glycerol 3-phosphate_C3H9O6P → acyl carrier protein_C11H21N2O7PRS + 1-tetradec-7-enoyl-sn-glycerol 3-phosphate_C17H31O7P1 in the cytosol. glycerol-3-phosphate acyltransferase (C14:1) (EC 2.3.1.15), encoded by FAEPRAA2165_03151 and FAEPRAA2165_01718.
- cis-tetradec-7-enoyl-[acyl-carrier protein] (n-C14:1)_C25H45N2O8PRS + 1-tetradec-7-enoyl-sn-glycerol 3-phosphate_C17H31O7P1 → acyl carrier protein_C11H21N2O7PRS + 1,2-ditetradec-7-enoyl-sn-glycerol 3-phosphate_C31H55O8P1 in the cytosol. 1-tetradec-7-enoyl-sn-glycerol 3-phosphate O-acyltransferase (n-C14:1) (EC 2.3.1.51), encoded by FAEPRAA2165_00023 and FAEPRAA2165_00349.
- H+ + CTP_C9H16N3O14P3 + 1,2-ditetradec-7-enoyl-sn-glycerol 3-phosphate_C31H55O8P1 → Diphosphate_H4O7P2 + CDP-1,2-ditetradec-7-enoylglycerol_C40H67N3O15P2 in the cytosol. CDP-diacylglycerol synthetase (n-C14:1) (EC 2.7.7.41), encoded by FAEPRAA2165_02169.
- Glycerol 3-phosphate_C3H9O6P + CDP-1,2-ditetradec-7-enoylglycerol_C40H67N3O15P2 → H+ + CMP_C9H14N3O8P + Phosphatidylglycerophosphate (ditetradec-7-enoyl, n-C14:1)_C34H61O13P2 in the cytosol. Phosphatidylglycerol synthase (n-C14:1), encoded by FAEPRAA2165_02808.
- Palmitoyl-ACP (n-C16:0ACP)_C27H51N2O8PRS + Glycerol 3-phosphate_C3H9O6P → acyl carrier protein_C11H21N2O7PRS + 1-hexadecanoyl-sn-glycerol 3-phosphate_C19H37O7P1 in the cytosol. glycerol-3-phosphate acyltransferase (C16:0) (EC 2.3.1.15), encoded by FAEPRAA2165_03151 and FAEPRAA2165_01718.
- Palmitoyl-ACP (n-C16:0ACP)_C27H51N2O8PRS + 1-hexadecanoyl-sn-glycerol 3-phosphate_C19H37O7P1 → acyl carrier protein_C11H21N2O7PRS + 1,2-dihexadecanoyl-sn-glycerol 3-phosphate_C35H67O8P1 in the cytosol. 1-hexadecanoyl-sn-glycerol 3-phosphate O-acyltransferase (n-C16:0) (EC 2.3.1.51), encoded by FAEPRAA2165_00023 and FAEPRAA2165_00349.
- H+ + CTP_C9H16N3O14P3 + 1,2-dihexadecanoyl-sn-glycerol 3-phosphate_C35H67O8P1 → Diphosphate_H4O7P2 + CDP-1,2-dihexadecanoylglycerol_C44H79N3O15P2 in the cytosol. CDP-diacylglycerol synthetase (n-C16:0) (EC 2.7.7.41), encoded by FAEPRAA2165_02169.
- Glycerol 3-phosphate_C3H9O6P + CDP-1,2-dihexadecanoylglycerol_C44H79N3O15P2 → H+ + CMP_C9H14N3O8P + Phosphatidylglycerophosphate (dihexadecanoyl, n-C16:0)_C38H73O13P2 in the cytosol. Phosphatidylglycerol synthase (n-C16:0) (EC 2.7.8.5), encoded by FAEPRAA2165_02808.
- cis-hexadec-9-enoyl-[acyl-carrier protein] (n-C16:1)_C27H49N2O8PRS + Glycerol 3-phosphate_C3H9O6P → acyl carrier protein_C11H21N2O7PRS + 1-hexadec-9-enoyl-sn-glycerol 3-phosphate_C19H35O7P1 in the cytosol. glycerol-3-phosphate acyltransferase (C16:1) (EC 2.3.1.15), encoded by FAEPRAA2165_03151 and FAEPRAA2165_01718.
- cis-hexadec-9-enoyl-[acyl-carrier protein] (n-C16:1)_C27H49N2O8PRS + 1-hexadec-9-enoyl-sn-glycerol 3-phosphate_C19H35O7P1 → acyl carrier protein_C11H21N2O7PRS + 1,2-dihexadec-9-enoyl-sn-glycerol 3-phosphate_C35H63O8P1 in the cytosol. 1-hexadec-7-enoyl-sn-glycerol 3-phosphate O-acyltransferase (n-C16:1) (EC 2.3.1.51), encoded by FAEPRAA2165_00023 and FAEPRAA2165_00349.
- H+ + CTP_C9H16N3O14P3 + 1,2-dihexadec-9-enoyl-sn-glycerol 3-phosphate_C35H63O8P1 → Diphosphate_H4O7P2 + CDP-1,2-dihexadec-9-enoylglycerol_C44H75N3O15P2 in the cytosol. CDP-diacylglycerol synthetase (n-C16:1) (EC 2.7.7.41), encoded by FAEPRAA2165_02169.
- Glycerol 3-phosphate_C3H9O6P + CDP-1,2-dihexadec-9-enoylglycerol_C44H75N3O15P2 → H+ + CMP_C9H14N3O8P + Phosphatidylglycerophosphate (dihexadec-9-enoyl, n-C16:1)_C38H69O13P2 in the cytosol. Phosphatidylglycerol synthase (n-C16:1) (EC 2.7.8.5), encoded by FAEPRAA2165_02808.
- Octadecanoyl-ACP (n-C18:0ACP)_C29H55N2O8PRS + Glycerol 3-phosphate_C3H9O6P → acyl carrier protein_C11H21N2O7PRS + 1-octadecanoyl-sn-glycerol 3-phosphate_C21H41O7P1 in the cytosol. glycerol-3-phosphate acyltransferase (C18:0) (EC 2.3.1.15), encoded by FAEPRAA2165_03151 and FAEPRAA2165_01718.
- Octadecanoyl-ACP (n-C18:0ACP)_C29H55N2O8PRS + 1-octadecanoyl-sn-glycerol 3-phosphate_C21H41O7P1 → acyl carrier protein_C11H21N2O7PRS + 1,2-dioctadecanoyl-sn-glycerol 3-phosphate_C39H75O8P1 in the cytosol. 1-octadecanoyl-sn-glycerol 3-phosphate O-acyltransferase (n-C18:0) (EC 2.3.1.51), encoded by FAEPRAA2165_00023 and FAEPRAA2165_00349.
- H+ + CTP_C9H16N3O14P3 + 1,2-dioctadecanoyl-sn-glycerol 3-phosphate_C39H75O8P1 → Diphosphate_H4O7P2 + CDP-1,2-dioctadecanoylglycerol_C48H87N3O15P2 in the cytosol. CDP-diacylglycerol synthetase (n-C18:0) (EC 2.7.7.41), encoded by FAEPRAA2165_02169.
- Glycerol 3-phosphate_C3H9O6P + CDP-1,2-dioctadecanoylglycerol_C48H87N3O15P2 → H+ + CMP_C9H14N3O8P + Phosphatidylglycerophosphate (dioctadecanoyl, n-C18:0)_C42H81O13P2 in the cytosol. Phosphatidylglycerol synthase (n-C18:0) (EC 2.7.8.5), encoded by FAEPRAA2165_02808.
- cis-octadec-11-enoyl-[acyl-carrier protein] (n-C18:1)_C29H53N2O8PRS + Glycerol 3-phosphate_C3H9O6P → acyl carrier protein_C11H21N2O7PRS + 1-octadec-11-enoyl-sn-glycerol 3-phosphate_C21H39O7P1 in the cytosol. glycerol-3-phosphate acyltransferase (C18:1) (EC 2.3.1.15), encoded by FAEPRAA2165_03151 and FAEPRAA2165_01718.
- cis-octadec-11-enoyl-[acyl-carrier protein] (n-C18:1)_C29H53N2O8PRS + 1-octadec-11-enoyl-sn-glycerol 3-phosphate_C21H39O7P1 → acyl carrier protein_C11H21N2O7PRS + 1,2-dioctadec-11-enoyl-sn-glycerol 3-phosphate_C39H71O8P1 in the cytosol. 1-octadec-7-enoyl-sn-glycerol 3-phosphate O-acyltransferase (n-C18:1) (EC 2.3.1.51), encoded by FAEPRAA2165_00023 and FAEPRAA2165_00349.
- H+ + CTP_C9H16N3O14P3 + 1,2-dioctadec-11-enoyl-sn-glycerol 3-phosphate_C39H71O8P1 → Diphosphate_H4O7P2 + CDP-1,2-dioctadec-11-enoylglycerol_C48H83N3O15P2 in the cytosol. CDP-diacylglycerol synthetase (n-C18:1) (EC 2.7.7.41), encoded by FAEPRAA2165_02169.
- Glycerol 3-phosphate_C3H9O6P + CDP-1,2-dioctadec-11-enoylglycerol_C48H83N3O15P2 → H+ + CMP_C9H14N3O8P + Phosphatidylglycerophosphate (dioctadec-11-enoyl, n-C18:1)_C42H77O13P2 in the cytosol. Phosphatidylglycerol synthase (n-C18:1) (EC 2.7.8.5), encoded by FAEPRAA2165_02808.
- H2O_H2O + sn-Glycero-3-phosphoethanolamine_C5H14NO6P → H+ + Glycerol 3-phosphate_C3H9O6P + Ethanolamine_C2H7NO in the cytosol. Glycerophosphodiester phosphodiesterase (Glycerophosphoethanolamine) (EC 3.1.4.2, 3.1.4.46), encoded by FAEPRAA2165_01276.
- H2O_H2O + Glycerophosphoserine_C6H13NO8P → H+ + L-Serine_C3H7NO3 + Glycerol 3-phosphate_C3H9O6P in the cytosol. Glycerophosphodiester phosphodiesterase (Glycerophosphoserine) (EC 3.1.4.46), encoded by FAEPRAA2165_01276.
- H2O_H2O + Glycerophosphoglycerol_C6H15O8P → H+ + Glycerol 3-phosphate_C3H9O6P + Glycerol_C3H8O3 in the cytosol. Glycerophosphodiester phosphodiesterase (Glycerophosphoglycerol) (EC 3.1.4.46), encoded by FAEPRAA2165_01276.
- H2O_H2O + sn-Glycero-3-phospho-1-inositol_C9H19O11P → H+ + Glycerol 3-phosphate_C3H9O6P + myo-Inositol_C6H12O6 in the cytosol. Glycerophosphodiester phosphodiesterase (Glycerophosphoinositol) (EC 3.1.4.44), encoded by FAEPRAA2165_01276.

Subsystem: Glycerophospholipid Metabolism